Propanoate metabolism in Escherichia coli KTE120
Subsystem of AGORA2 Escherichia coli KTE120, a genome-scale metabolic model of Escherichia coli KTE120, version 2.01. It holds 17 reactions and 30 genes.

- 2-Hydroxybutyrate + NAD+ <-> 2-Oxobutanoate + H+ + NADH in the cytosol. 2-Hydroxybutyrate:NAD+ Oxidoreductase (EC 1.1.1.27), encoded by WII_RS18835.
- 2-Oxobutanoate + CoA -> Formate + Propanoyl-CoA in the cytosol. 2-Oxobutanoate formate lyase (EC 2.3.1.54), encoded by (WII_RS21345 or WII_RS10270 or WII_RS17095 or WII_RS27880) or WII_RS21345.
- H2O + Oxaloacetate + Propanoyl-CoA -> 2-methylcitrate(3-) + CoA + H+ in the cytosol. 2-Methylcitrate Synthase (EC 2.3.3.5), encoded by (WII_RS23995 or WP_001285929.1) or WII_RS16820.
- 2-methylcitrate(3-) -> (Z)-but-2-ene-1,2,3-tricarboxylate + H2O in the cytosol. 2-methylcitrate dehydratase (EC 4.2.1.79), encoded by WII_RS23990 or WP_001275880.1.
- (Z)-but-2-ene-1,2,3-tricarboxylate + H2O -> (2S,3R)-3-hydroxybutane-1,2,3-tricarboxylate in the cytosol. 2-methylisocitrate dehydratase (EC 4.2.1.99), no gene assigned.
- (2S,3R)-3-hydroxybutane-1,2,3-tricarboxylate <-> Pyruvate + Succinate in the cytosol. methylisocitrate lyase (EC 4.1.3.30), encoded by WII_RS03185 or WP_000052206.1.
- Malonyl-CoA + Pyruvate <-> Acetyl-CoA + Oxaloacetate in the cytosol. Malonyl CoA pyruvate carboxytransferase, encoded by WII_RS15635.
- (S)-methylmalonyl-CoA(5-) + Pyruvate <-> Oxaloacetate + Propanoyl-CoA in the cytosol. S 2 Methyl 3 oxopropanoyl CoA pyruvate carboxyltransferase, encoded by WII_RS15635.
- choloyl-CoA(4-) + Propanoyl-CoA <-> 3alpha,7alpha,12alpha-trihydroxy-24-oxo-5beta-cholestan-26-oyl-CoA(4-) + CoA in the cytosol. Propanoyl-CoA:acetyl-CoA C-acyltransferase, encoded by WP_001335915.1 or WII_RS20720.
- phosphate + Propanoyl-CoA -> CoA + Propanoyl phosphate in the cytosol. Phosphate acetyltransferase (EC 2.3.1.8), encoded by WII_RS01615 or WP_000086722.1.
- ADP + Propanoyl phosphate <-> ATP + Propionate in the cytosol. Propionate kinase (EC 2.7.2.1), encoded by (WII_RS21340 or WP_000095707.1 or WII_RS01620) or (WII_RS21340 or WP_001295545.1) or (WII_RS21340 or WP_001295545.1).
- ATP + CoA + Propionate -> ADP + phosphate + Propanoyl-CoA in the cytosol. Acetate Coenzyme A Ligase (ADP-Forming) (EC 6.2.1.13), encoded by WII_RS23985 and (WP_000078239.1 or WII_RS16535).
- ATP + CoA + Propionate -> AMP + Propanoyl-CoA + Diphosphate in the cytosol. Acetyl Coenzyme A Synthase (Propionate) (EC 6.2.1.17), encoded by WII_RS23985.
- 3-hydroxypropionate + NAD+ <-> H+ + 3-oxopropanoate + NADH in the cytosol. 3-Hydroxypropionate Dehydrogenase (EC 1.1.1.59), encoded by WII_RS06105.
- CoA + 3-oxopropanoate + NADP+ <-> H+ + Malonyl-CoA + NADPH in the cytosol. 3-Oxopropanoate:NADP+ oxidoreductase (decarboxylating, CoA-acetylating), encoded by WP_000799956.1 or WII_RS19715.
- Acetoacetate + ATP + CoA -> Acetoacetyl-CoA + AMP + Diphosphate in the cytosol. Acetoacetyl Coenzyme A:Acetate Coa-Transferase (EC 6.2.1.16), encoded by unknown gene and (WII_RS04710 or WP_001295492.1).
- Succinyl-CoA <-> (R)-methylmalonyl-CoA(5-) in the cytosol. Methylmalonyl-CoA mutase (EC 5.4.99.2), encoded by WII_RS26480.

Genes: WII_RS18835, WII_RS06105, WII_RS04710, WP_001295492.1, WII_RS23985, WP_000078239.1, WII_RS16535, WII_RS15635, WII_RS23990, WP_001275880.1, WII_RS03185, WP_000052206.1, WII_RS23995, WP_001285929.1, WII_RS16820, WII_RS26480, WP_000799956.1, WII_RS19715, WII_RS21345, WII_RS10270, WII_RS17095, WII_RS27880, WII_RS21340, WP_000095707.1, WII_RS01620, WP_001295545.1, WP_001335915.1, WII_RS20720, WII_RS01615, WP_000086722.1